GCA_003269275.1 (dienerlab/2026_strain_course): stearate biosynthesis IV
Organism: an organism or community that the file does not name
92 reactions and 7 genes.

- ATP + CoA + Butyrate => PPi + H+ + AMP + Butyryl-CoA in the cytosol. Butanoate:CoA ligase (AMP-forming) (EC 6.2.1.2, 6.2.1.3), encoded by QLTS01000002_1_140.
- ATP + CoA + Palmitate => PPi + H+ + AMP + Palmitoyl-CoA in the cytosol. Palmitate:CoA ligase (AMP-forming) (EC 6.2.1.2, 6.2.1.3), encoded by QLTS01000002_1_140.
- ATP + CoA + fa1 => PPi + AMP + fa1coa in the cytosol. FACOAL140(ISO) (EC 6.2.1.2, 6.2.1.3), encoded by QLTS01000002_1_140.
- ATP + CoA + fa4 => PPi + AMP + fa4coa in the cytosol. FACOAL150(anteiso) (EC 6.2.1.2, 6.2.1.3), encoded by QLTS01000002_1_140.
- ATP + CoA + fa3 => PPi + AMP + fa3coa in the cytosol. FACOAL150(ISO) (EC 6.2.1.2, 6.2.1.3), encoded by QLTS01000002_1_140.
- ATP + CoA + fa6 => PPi + AMP + fa6coa in the cytosol. FACOAL160(ISO) (EC 6.2.1.2, 6.2.1.3), encoded by QLTS01000002_1_140.
- ATP + CoA + fa12 => PPi + AMP + fa12coa in the cytosol. FACOAL170(anteiso) (EC 6.2.1.2, 6.2.1.3), encoded by QLTS01000002_1_140.
- ATP + CoA + fa11 => PPi + AMP + fa11coa in the cytosol. FACOAL170(ISO) (EC 6.2.1.2, 6.2.1.3), encoded by QLTS01000002_1_140.
- D-3-Hydroxyhexanoyl-[acp] <=> H2O + (2E)-Hexenoyl-[acp] in the cytosol. (3R)-3-Hydroxybutanoyl-[acyl-carrier-protein] hydro-lyase (EC 2.3.1.85, 2.3.1.86), encoded by QLTS01000002_1_140 or QLTS01000007_1_52.
- R-3-hydroxypalmitoyl-acyl-carrierprotein- <=> H2O + (2E)-Hexadecenoyl-[acp] in the cytosol. (3R)-3-Hydroxypalmitoyl-[acyl-carrier-protein] hydro-lyase (EC 2.3.1.85, 2.3.1.86), encoded by QLTS01000002_1_140 or QLTS01000007_1_52.
- (R)-3-Hydroxyoctanoyl-[acyl-carrier protein] => H2O + (2E)-Octenoyl-[acp] in the cytosol. (3R)-3-Hydroxybutanoyl-[acyl-carrier-protein] hydro-lyase (EC 2.3.1.85, 2.3.1.86), encoded by QLTS01000002_1_140 or QLTS01000007_1_52.
- HMA <=> H2O + (2E)-Tetradecenoyl-[acp] in the cytosol. (3R)-3-Hydroxypalmitoyl-[acyl-carrier-protein] hydro-lyase (EC 2.3.1.85, 2.3.1.86), encoded by QLTS01000002_1_140 or QLTS01000007_1_52.
- NADP + R-3-hydroxypalmitoyl-acyl-carrierprotein- <=> H+ + NADPH + 3-oxohexadecanoyl-acp in the cytosol. (3R)-3-Hydroxypalmitoyl-[acyl-carrier-protein]:NADP+ oxidoreductase (EC 2.3.1.85, 2.3.1.86), encoded by QLTS01000001_1_470 or QLTS01000002_1_140 or QLTS01000007_1_52.
- NADP + D-3-Hydroxyhexanoyl-[acp] <=> H+ + NADPH + 3-Oxohexanoyl-[acp] in the cytosol. (3R)-3-Hydroxyhexanoyl-[acyl-carrier-protein]:NADP+ oxidoreductase (EC 2.3.1.85, 2.3.1.86), encoded by QLTS01000001_1_470 or QLTS01000002_1_140 or QLTS01000007_1_52.
- NADP + (R)-3-Hydroxybutanoyl-[acyl-carrier protein] <=> H+ + NADPH + Acetoacetyl-ACP in the cytosol. (3R)-3-Hydroxybutanoyl-[acyl-carrier protein]:NADP+ oxidoreductase (EC 2.3.1.85, 2.3.1.86), encoded by QLTS01000001_1_470 or QLTS01000002_1_140 or QLTS01000007_1_52.
- NADP + D-3-Hydroxydodecanoyl-[acp] <=> H+ + NADPH + 3-oxododecanoyl-acp in the cytosol. (3R)-3-Hydroxydodecanoyl-[acyl-carrier-protein]:NADP+ oxidoreductase (EC 2.3.1.85, 2.3.1.86), encoded by QLTS01000001_1_470 or QLTS01000002_1_140 or QLTS01000007_1_52.
- NADP + (R)-3-Hydroxyoctanoyl-[acyl-carrier protein] <=> H+ + NADPH + 3-oxooctanoyl-acp in the cytosol. (3R)-3-Hydroxyoctanoyl-[acyl-carrier-protein]:NADP+ oxidoreductase (EC 2.3.1.85, 2.3.1.86), encoded by QLTS01000001_1_470 or QLTS01000002_1_140 or QLTS01000007_1_52.
- NADP + HMA <=> H+ + NADPH + 3-oxotetradecanoyl-acp in the cytosol. (3R)-3-Hydroxytetradecanoyl-[acyl-carrier-protein]:NADP+ oxidoreductase (EC 2.3.1.85, 2.3.1.86), encoded by QLTS01000001_1_470 or QLTS01000002_1_140 or QLTS01000007_1_52.
- H+ + Octanoyl-ACP + Malonyl-acyl-carrierprotein- => CO2 + 3-oxodecanoyl-acp + ACP in the cytosol. Octanoyl-[acyl-carrier protein]:malonyl-[acyl-carrier-protein] C-acyltransferase (decarboxylating) (EC 2.3.1.179, 2.3.1.41), encoded by QLTS01000001_1_467 or QLTS01000001_1_472 or QLTS01000002_1_140 or QLTS01000007_1_52.
- H+ + NADPH + 3-oxodecanoyl-acp => NADP + (R)-3-Hydroxydecanoyl-[acyl-carrier protein] in the cytosol. (3R)-3-Hydroxydecanoyl-[acyl-carrier-protein]:NADP+ oxidoreductase (EC 2.3.1.85, 2.3.1.86), encoded by QLTS01000001_1_470 or QLTS01000002_1_140 or QLTS01000007_1_52.
- (R)-3-Hydroxydecanoyl-[acyl-carrier protein] <=> H2O + (2E)-Decenoyl-[acp] in the cytosol. (3R)-3-Hydroxybutanoyl-[acyl-carrier-protein] hydro-lyase (EC 2.3.1.85, 2.3.1.86), encoded by QLTS01000002_1_140 or QLTS01000007_1_52.
- H+ + Myristoyl-ACP + Malonyl-acyl-carrierprotein- => CO2 + 3-oxohexadecanoyl-acp + ACP in the cytosol. Tetradecanoyl-[acyl-carrier protein]:malonyl-[acyl-carrier-protein] C-acyltransferase (decarboxylating) (EC 2.3.1.179, 2.3.1.41), encoded by QLTS01000001_1_467 or QLTS01000001_1_472 or QLTS01000002_1_140 or QLTS01000007_1_52.
- H+ + Dodecanoyl-ACP + Malonyl-acyl-carrierprotein- => CO2 + 3-oxotetradecanoyl-acp + ACP in the cytosol. dodecanoyl-[acyl-carrier-protein]:malonyl-[acyl-carrier-protein] C-acyltransferase (decarboxylating) (EC 2.3.1.179, 2.3.1.41), encoded by QLTS01000001_1_467 or QLTS01000001_1_472 or QLTS01000002_1_140 or QLTS01000007_1_52.
- H+ + Butyryl-ACP + Malonyl-acyl-carrierprotein- => CO2 + 3-Oxohexanoyl-[acp] + ACP in the cytosol. butyryl-[acyl-carrier protein]:malonyl-[acyl-carrier-protein] C-acyltransferase (decarboxylating) (EC 2.3.1.179, 2.3.1.41), encoded by QLTS01000001_1_467 or QLTS01000001_1_472 or QLTS01000002_1_140 or QLTS01000007_1_52.
- H+ + Malonyl-acyl-carrierprotein- + Acetyl-ACP => CO2 + Acetoacetyl-ACP + ACP in the cytosol. Acyl-[acyl-carrier-protein]:malonyl-[acyl-carrier-protein] C-acyltransferase (decarboxylating) (EC 2.3.1.179, 2.3.1.41), encoded by QLTS01000001_1_467 or QLTS01000001_1_472 or QLTS01000002_1_140 or QLTS01000007_1_52.
- H+ + Decanoyl-ACP + Malonyl-acyl-carrierprotein- => CO2 + 3-oxododecanoyl-acp + ACP in the cytosol. Decanoyl-[acyl-carrier protein]:malonyl-[acyl-carrier-protein] C-acyltransferase (decarboxylating) (EC 2.3.1.179, 2.3.1.41), encoded by QLTS01000001_1_467 or QLTS01000001_1_472 or QLTS01000002_1_140 or QLTS01000007_1_52.
- H+ + Hexanoyl-ACP + Malonyl-acyl-carrierprotein- => CO2 + 3-oxooctanoyl-acp + ACP in the cytosol. hexanoyl-[acyl-carrier protein]:malonyl-[acyl-carrier-protein] C-acyltransferase (decarboxylating) (EC 2.3.1.179, 2.3.1.41), encoded by QLTS01000001_1_467 or QLTS01000001_1_472 or QLTS01000002_1_140 or QLTS01000007_1_52.
- H+ + NADPH + 4-methyl-3-oxo-hexanoyl-ACP <=> NADP + 4-methyl-3-hydroxy-hexanoyl-ACP in the cytosol. 4-methyl-3-oxo-hexanoyl-ACP:NADP+ oxidoreductase (EC 1.1.1.100), encoded by QLTS01000001_1_470.
- H+ + NADPH + 6-methyl-3-oxo-octanoyl-ACP <=> NADP + 6-methyl-3-hydroxy-octanoyl-ACP in the cytosol. 6-methyl-3-oxo-octanoyl-ACP:NADP+ oxidoreductase (EC 1.1.1.100), encoded by QLTS01000001_1_470.
- H+ + NADPH + 8-methyl-3-oxo-decanoyl-ACP <=> NADP + 8-methyl-3-hydroxy-decanoyl-ACP in the cytosol. 8-methyl-3-oxo-decanoyl-ACP:NADP+ oxidoreductase (EC 1.1.1.100), encoded by QLTS01000001_1_470.
- H+ + NADPH + 10-methyl-3-oxo-dodecanoyl-ACP <=> NADP + 10-methyl-3-hydroxy-dodecanoyl-ACP in the cytosol. 10-methyl-3-oxo-dodecanoyl-ACP:NADP+ oxidoreductase (EC 1.1.1.100), encoded by QLTS01000001_1_470.
- H+ + NADPH + 12-methyl-3-oxo-tetra-decanoyl-ACP <=> NADP + 12-methyl-3-hydroxy-tetra-decanoyl-ACP in the cytosol. 12-methyl-3-oxo-tetra-decanoyl-ACP:NADP+ oxidoreductase (EC 1.1.1.100), encoded by QLTS01000001_1_470.
- H+ + NADPH + 14-methyl-3-oxo-hexa-decanoyl-ACP <=> NADP + 14-methyl-3-hydroxy-hexa-decanoyl-ACP in the cytosol. 14-methyl-3-oxo-hexa-decanoyl-ACP:NADP+ oxidoreductase (EC 1.1.1.100), encoded by QLTS01000001_1_470.
- H+ + NADPH + 5-methyl-3-oxo-hexanoyl-ACP <=> NADP + 5-methyl-3-hydroxy-hexanoyl-ACP in the cytosol. 5-methyl-3-oxo-hexanoyl-ACP:NADP+ oxidoreductase (EC 1.1.1.100), encoded by QLTS01000001_1_470.
- H+ + NADPH + 7-methyl-3-oxo-octanoyl-ACP <=> NADP + 7-methyl-3-hydroxy-octanoyl-ACP in the cytosol. 7-methyl-3-oxo-octanoyl-ACP:NADP+ oxidoreductase (EC 1.1.1.100), encoded by QLTS01000001_1_470.
- H+ + NADPH + 9-methyl-3-oxo-decanoyl-ACP <=> NADP + 9-methyl-3-hydroxy-decanoyl-ACP in the cytosol. 9-methyl-3-oxo-decanoyl-ACP:NADP+ oxidoreductase (EC 1.1.1.100), encoded by QLTS01000001_1_470.
- H+ + NADPH + 11-methyl-3-oxo-dodecanoyl-ACP <=> NADP + 11-methyl-3-hydroxy-dodecanoyl-ACP in the cytosol. 11-methyl-3-oxo-dodecanoyl-ACP:NADP+ oxidoreductase (EC 1.1.1.100), encoded by QLTS01000001_1_470.
- H+ + NADPH + 13-methyl-3-oxo-tetra-decanoyl-ACP <=> NADP + 13-methyl-3-hydroxy-tetra-decanoyl-ACP in the cytosol. 13-methyl-3-oxo-tetra-decanoyl-ACP:NADP+ oxidoreductase (EC 1.1.1.100), encoded by QLTS01000001_1_470.
- H+ + NADPH + 15-methyl-3-oxo-hexa-decanoyl-ACP <=> NADP + 15-methyl-3-hydroxy-hexa-decanoyl-ACP in the cytosol. 15-methyl-3-oxo-hexa-decanoyl-ACP:NADP+ oxidoreductase (EC 1.1.1.100), encoded by QLTS01000001_1_470.
- H+ + NADPH + 4-methyl-3-oxo-pentanoyl-ACP <=> NADP + 4-methyl-3-hydroxy-pentanoyl-ACP in the cytosol. 4-methyl-3-oxo-pentanoyl-ACP:NADP+ oxidoreductase (EC 1.1.1.100), encoded by QLTS01000001_1_470.
- H+ + NADPH + 6-methyl-3-oxo-heptanoyl-ACP <=> NADP + 6-methyl-3-hydroxy-heptanoyl-ACP in the cytosol. 6-methyl-3-oxo-heptanoyl-ACP:NADP+ oxidoreductase (EC 1.1.1.100), encoded by QLTS01000001_1_470.
- H+ + NADPH + 8-methyl-3-oxo-nonanoyl-ACP <=> NADP + 8-methyl-3-hydroxy-nonanoyl-ACP in the cytosol. 8-methyl-3-oxo-nonanoyl-ACP:NADP+ oxidoreductase (EC 1.1.1.100), encoded by QLTS01000001_1_470.
- H+ + NADPH + 10-methyl-3-oxo-undecanoyl-ACP <=> NADP + 10-methyl-3-hydroxy-undecanoyl-ACP in the cytosol. 10-methyl-3-oxo-undecanoyl-ACP:NADP+ oxidoreductase (EC 1.1.1.100), encoded by QLTS01000001_1_470.
- H+ + NADPH + 12-methyl-3-oxo-tridecanoyl-ACP <=> NADP + 12-methyl-3-hydroxy-tridecanoyl-ACP in the cytosol. 12-methyl-3-oxo-tridecanoyl-ACP:NADP+ oxidoreductase (EC 1.1.1.100), encoded by QLTS01000001_1_470.
- H+ + NADPH + 14-methyl-3-oxo-pentadecanoyl-ACP <=> NADP + 14-methyl-3-hydroxy-pentadecanoyl-ACP in the cytosol. 14-methyl-3-oxo-pentadecanoyl-ACP:NADP+ oxidoreductase (EC 1.1.1.100), encoded by QLTS01000001_1_470.
- H+ + NADPH + 3-Oxooctodecanoyl-ACP <=> NADP + 3-Hydroxyoctodecanoyl-ACP in the cytosol. 3-Hydroxyoctodecanoyl-ACP:NADP+ oxidoreductase (EC 1.1.1.100), encoded by QLTS01000001_1_470.
- H2O + Dodecanoyl-ACP => H+ + ACP + ddca in the cytosol. Dodecanoyl-[acyl-carrier-protein] hydrolase (EC 3.1.2.21), encoded by QLTS01000001_1_549 or QLTS01000005_1_24.
- ATP + CoA + ddca => PPi + H+ + AMP + Lauroyl-CoA in the cytosol. acyl-coenzyme A ligase (EC 6.2.1.2, 6.2.1.3), encoded by QLTS01000002_1_140.
- H+ + Malonyl-acyl-carrierprotein- + cis-dec-3-enoyl-[acyl-carrier protein] => CO2 + ACP + 3-oxo-cis-dodec-5-enoyl-[acyl-carrier protein] in the cytosol. 3-oxoacyl-[acyl-carrier-protein] synthase (n-C12:1) (EC 2.3.1.179, 2.3.1.41), encoded by QLTS01000001_1_467.
- H+ + NADPH + 3-oxo-cis-dodec-5-enoyl-[acyl-carrier protein] <=> NADP + (R)-3-hydroxy-cis-dodec-5-enoyl-[acyl-carrier protein] in the cytosol. 3-oxoacyl-[acyl-carrier-protein] reductase (n-C12:1) (EC 1.1.1.100), encoded by QLTS01000001_1_470.
- H+ + Malonyl-acyl-carrierprotein- + cis-dodec-5-enoyl-[acyl-carrier protein] => CO2 + ACP + 3-oxo-cis-myristol-7-eoyl-[acyl-carrier protein] in the cytosol. 3-oxoacyl-[acyl-carrier-protein] synthase (n-C14:1) (EC 2.3.1.179, 2.3.1.41), encoded by QLTS01000001_1_467.
- H+ + NADPH + 3-oxo-cis-myristol-7-eoyl-[acyl-carrier protein] <=> NADP + (R)-3-hydroxy-cis-myristol-7-eoyl-[acyl-carrier protein] in the cytosol. 3-oxoacyl-[acyl-carrier-protein] reductase (n-C14:1) (EC 1.1.1.100), encoded by QLTS01000001_1_470.
- H+ + Malonyl-acyl-carrierprotein- + Tetradecenoyl-ACP => CO2 + ACP + 3-oxo-cis-palm-9-eoyl-[acyl-carrier protein] in the cytosol. 3-oxoacyl-[acyl-carrier-protein] synthase (n-C16:1) (EC 2.3.1.179, 2.3.1.41), encoded by QLTS01000001_1_467.
- H+ + NADPH + 3-oxo-cis-palm-9-eoyl-[acyl-carrier protein] <=> NADP + (R)-3-hydroxy-cis-palm-9-eoyl-[acyl-carrier protein] in the cytosol. 3-oxoacyl-[acyl-carrier-protein] reductase (n-C16:1) (EC 1.1.1.100), encoded by QLTS01000001_1_470.
- H+ + Malonyl-acyl-carrierprotein- + Palmitoyl-ACP => CO2 + ACP + 3-Oxooctadecanoyl-[acyl-carrier protein] in the cytosol. 3-oxoacyl-[acyl-carrier-protein] synthase (n-C18:0) (EC 2.3.1.179, 2.3.1.41), encoded by QLTS01000001_1_467.
- H+ + NADPH + 3-Oxooctadecanoyl-[acyl-carrier protein] <=> NADP + R-3-Hydroxyoctadecanoyl-acyl-carrierprotein- in the cytosol. 3-oxoacyl-[acyl-carrier-protein] reductase (n-C18:0) (EC 1.1.1.100), encoded by QLTS01000001_1_470.
- H+ + Malonyl-acyl-carrierprotein- + Hexadecenoyl-ACP => CO2 + ACP + 3-oxo-cis-vacc-11-enoyl-[acyl-carrier protein] in the cytosol. 3-oxoacyl-[acyl-carrier-protein] synthase (n-C18:1) (EC 2.3.1.179, 2.3.1.41), encoded by QLTS01000001_1_467.
- H+ + NADPH + 3-oxo-cis-vacc-11-enoyl-[acyl-carrier protein] <=> NADP + (R)-3-hydroxy-cis-vacc-11-enoyl-[acyl-carrier protein] in the cytosol. 3-oxoacyl-[acyl-carrier-protein] reductase (n-C18:1) (EC 1.1.1.100), encoded by QLTS01000001_1_470.
- H2O + Decanoyl-ACP => H+ + ACP + Decanoate in the cytosol. fatty-acyl-ACP hydrolase (EC 3.1.2.14), no gene assigned.
- ATP + CoA + Decanoate => PPi + H+ + AMP + Decanoyl-CoA in the cytosol. fatty-acid--CoA ligase (decanoate), peroxisomal (EC 6.2.1.2, 6.2.1.3), encoded by QLTS01000002_1_140.
- H2O + Myristoyl-ACP => H+ + ACP + Myristic acid in the cytosol. fatty-acyl-ACP hydrolase (EC 3.1.2.14), no gene assigned.
- ATP + CoA + Myristic acid => PPi + H+ + AMP + Myristoyl-CoA in the cytosol. acyl-coenzyme A ligase (EC 6.2.1.2, 6.2.1.3), encoded by QLTS01000002_1_140.
- H2O + Octanoyl-ACP => H+ + ACP + octanoate in the cytosol. fatty-acyl-ACP hydrolase (EC 3.1.2.14), no gene assigned.
- ATP + CoA + octanoate => PPi + H+ + AMP + Octanoyl-CoA in the cytosol. octanoyl-CoA ligase (EC 6.2.1.2, 6.2.1.3), encoded by QLTS01000002_1_140.
- ATP [cytosol] + CoA [cytosol] + H+ [extracellular space] + Decanoate [extracellular space] => PPi [cytosol] + 2 H+ [cytosol] + AMP [cytosol] + Decanoyl-CoA [cytosol]. fatty-acid-CoA ligase (decanoate transport via vectoral Co-A coupling) (EC 6.2.1.2, 6.2.1.3), encoded by QLTS01000002_1_140.
- ATP [cytosol] + CoA [cytosol] + H+ [extracellular space] + ddca [extracellular space] => PPi [cytosol] + 2 H+ [cytosol] + AMP [cytosol] + Lauroyl-CoA [cytosol]. fatty-acid-CoA ligase (dodecanoate transport via vectoral Co-A coupling) (EC 6.2.1.2, 6.2.1.3), encoded by QLTS01000002_1_140.
- ATP [cytosol] + CoA [cytosol] + H+ [extracellular space] + Myristic acid [extracellular space] => PPi [cytosol] + 2 H+ [cytosol] + AMP [cytosol] + Myristoyl-CoA [cytosol]. fatty-acid-CoA ligase (tetradecanoate transport via vectoral Co-A coupling) (EC 6.2.1.2, 6.2.1.3), encoded by QLTS01000002_1_140.
- ATP [cytosol] + CoA [cytosol] + H+ [extracellular space] + tetradecenoate [extracellular space] => PPi [cytosol] + H+ [cytosol] + AMP [cytosol] + Tetradecenoyl-CoA [cytosol]. fatty-acid-CoA ligase (tetradecenoate transport via vectoral Co-A coupling) (EC 6.2.1.2, 6.2.1.3), encoded by QLTS01000002_1_140.
- ATP [cytosol] + CoA [cytosol] + H+ [extracellular space] + Palmitate [extracellular space] => PPi [cytosol] + 2 H+ [cytosol] + AMP [cytosol] + Palmitoyl-CoA [cytosol]. fatty-acid-CoA ligase (hexadecanoate transport via vectoral Co-A coupling) (EC 6.2.1.2, 6.2.1.3), encoded by QLTS01000002_1_140.
- ATP [cytosol] + CoA [cytosol] + H+ [extracellular space] + hexadecenoate [extracellular space] => PPi [cytosol] + H+ [cytosol] + AMP [cytosol] + Hexadecenoyl-CoA [cytosol]. fatty-acid-CoA ligase (hexadecenoate transport via vectoral Co-A coupling) (EC 6.2.1.2, 6.2.1.3), encoded by QLTS01000002_1_140.
- ATP [cytosol] + CoA [cytosol] + H+ [extracellular space] + ocdca [extracellular space] => PPi [cytosol] + 2 H+ [cytosol] + AMP [cytosol] + strcoa [cytosol]. fatty-acid-CoA ligase (octadecanoate transport via vectoral Co-A coupling) (EC 6.2.1.2, 6.2.1.3), encoded by QLTS01000002_1_140.
- ATP [cytosol] + CoA [cytosol] + H+ [extracellular space] + octadecenoate [extracellular space] => PPi [cytosol] + H+ [cytosol] + AMP [cytosol] + Octadecenoyl-CoA [cytosol]. fatty-acid-CoA ligase (octadecenoate transport via vectoral Co-A coupling) (EC 6.2.1.2, 6.2.1.3), encoded by QLTS01000002_1_140.
- ATP [cytosol] + CoA [cytosol] + H+ [extracellular space] + Hexanoate [extracellular space] => PPi [cytosol] + 2 H+ [cytosol] + AMP [cytosol] + Hexanoyl-CoA [cytosol]. fatty-acid-CoA ligase (hexanoate transport via vectoral Co-A coupling) (EC 6.2.1.2, 6.2.1.3), encoded by QLTS01000002_1_140.
- ATP [cytosol] + CoA [cytosol] + H+ [extracellular space] + octanoate [extracellular space] => PPi [cytosol] + 2 H+ [cytosol] + AMP [cytosol] + Octanoyl-CoA [cytosol]. fatty-acid-CoA ligase (octanoate transport via vectoral Co-A coupling) (EC 6.2.1.2, 6.2.1.3), encoded by QLTS01000002_1_140.
- ATP + CoA + octadecynoate => PPi + AMP + Octadecynoyl-CoA in the cytosol. fatty-acid--CoA ligase (octadecynoate) (EC 6.2.1.2, 6.2.1.3), encoded by QLTS01000002_1_140.
- H2O + Octadecanoyl-ACP => H+ + ACP + ocdca in the cytosol. fatty-acyl-ACP hydrolase (EC 3.1.2.14), no gene assigned.
- ATP + CoA + ocdca => PPi + H+ + AMP + strcoa in the cytosol. acyl-coenzyme A ligase (EC 6.2.1.2, 6.2.1.3), encoded by QLTS01000002_1_140.
- ATP + CoA + Fatty acid (Iso-C16:1) <=> PPi + H+ + AMP + Iso-C16:1 CoA in the cytosol. fatty-acid--CoA ligase (Iso-C16:1) (EC 6.2.1.2, 6.2.1.3), encoded by QLTS01000002_1_140.
- ATP + CoA + Fatty acid (Anteiso-C17:1) <=> PPi + H+ + AMP + Anteiso-C17:1 CoA in the cytosol. fatty-acid--CoA ligase (anteiso-C17:1) (EC 6.2.1.2, 6.2.1.3), encoded by QLTS01000002_1_140.
- ATP + CoA + Fatty acid (Iso-C17:1) <=> PPi + H+ + AMP + Iso-C17:1 CoA in the cytosol. fatty-acid--CoA ligase (Iso-C17:1) (EC 6.2.1.2, 6.2.1.3), encoded by QLTS01000002_1_140.
- ATP + CoA + fa1 => PPi + AMP + Iso-C14:0 CoA in the cytosol. fatty-acid--CoA ligase (Iso-C14:0) (EC 6.2.1.2, 6.2.1.3), encoded by QLTS01000002_1_140.
- ATP + CoA + fa4 => PPi + AMP + Anteiso-C15:0 CoA in the cytosol. fatty-acid--CoA ligase (anteiso-C15:0) (EC 6.2.1.2, 6.2.1.3), encoded by QLTS01000002_1_140.
- ATP + CoA + fa3 => PPi + AMP + Iso-C15:0 CoA in the cytosol. fatty-acid--CoA ligase (Iso-C15:0) (EC 6.2.1.2, 6.2.1.3), encoded by QLTS01000002_1_140.
- ATP + CoA + fa6 => PPi + AMP + Iso-C16:0 CoA in the cytosol. fatty-acid--CoA ligase (Iso-C16:0) (EC 6.2.1.2, 6.2.1.3), encoded by QLTS01000002_1_140.
- ATP + CoA + fa11 => PPi + AMP + Iso-C17:0 CoA in the cytosol. fatty-acid--CoA ligase (Iso-C17:0) (EC 6.2.1.2, 6.2.1.3), encoded by QLTS01000002_1_140.
- ATP + CoA + Oleate => PPi + H+ + AMP + cis-octadec-9-enoyl-coa in the cytosol. acyl coa transferase (c18:1(c9)) (EC 6.2.1.2, 6.2.1.3), encoded by QLTS01000002_1_140.
- 12 H+ + 8 NADPH + 4 Malonyl-acyl-carrierprotein- + Iso-C6:0 ACP => 4 H2O + 4 CO2 + 8 NADP + 4 ACP + Iso-C14:0 ACP in the cytosol. b-ketoacyl synthetase (Iso-C14:0) (EC 2.3.1.179, 2.3.1.41), encoded by QLTS01000001_1_467.
- 12 H+ + 8 NADPH + 4 Malonyl-acyl-carrierprotein- + Iso-C7:0 ACP => 4 H2O + 4 CO2 + 8 NADP + 4 ACP + iso-C15:0 ACP in the cytosol. b-ketoacyl synthetase (Iso-C15:0) (EC 2.3.1.179, 2.3.1.41), encoded by QLTS01000001_1_467.
- 15 H+ + 10 NADPH + 5 Malonyl-acyl-carrierprotein- + Fatty Acid (n-C5:0 ACP) => 5 H2O + 5 CO2 + 10 NADP + 5 ACP + pentadecanoyl-ACP (n-C15:0ACP) in the cytosol. b-ketoacyl synthetase (C15:0) (EC 2.3.1.179, 2.3.1.41), encoded by QLTS01000001_1_467.
- 15 H+ + 10 NADPH + 5 Malonyl-acyl-carrierprotein- + Iso-C6:0 ACP => 5 H2O + 5 CO2 + 10 NADP + 5 ACP + Iso-C16:0 ACP in the cytosol. b-ketoacyl synthetase (Iso-C16:0) (EC 2.3.1.179, 2.3.1.41), encoded by QLTS01000001_1_467.
- 18 H+ + 12 NADPH + 6 Malonyl-acyl-carrierprotein- + Fatty Acid (n-C5:0 ACP) => 6 H2O + 6 CO2 + 12 NADP + 6 ACP + heptadecanoyl-ACP (n-C17:0ACP) in the cytosol. b-ketoacyl synthetase (C17:0) (EC 2.3.1.179, 2.3.1.41), encoded by QLTS01000001_1_467.
- H2O + Stearoyl-[acyl-carrier protein] => H+ + ACP + ocdca in the cytosol. RXN-9548 (EC 3.1.2.14), no gene assigned.